One subsystem of AGORA2 Acinetobacter lwoffii CIP 70 31, a genome-scale metabolic model of Acinetobacter lwoffii CIP 70 31, version 2.01: 3 reactions and 5 genes.

- 3-Hydroxy-OPC4-CoA + NAD+ ⇌ 3-Oxo-OPC4-CoA + H+ + NADH in the cytosol. 3-Hydroxy-OPC4-CoA :NAD+ Oxidoreductase, encoded by F924_RS01195 or F924_RS14510 or F924_RS11465 or F924_RS17405 or F924_RS07675.
- 3-Hydroxy-OPC6-CoA + NAD+ ⇌ 3-Oxo-OPC6-CoA + H+ + NADH in the cytosol. 3-Hydroxy-OPC6-CoA:NAD+ Oxidoreductase, encoded by F924_RS11465 or F924_RS14510 or F924_RS17405 or F924_RS01195 or F924_RS07675.
- 3-Hydroxy-OPC8-CoA + NAD+ ⇌ 3-Oxo-OPC8-CoA + H+ + NADH in the cytosol. 3-Hydroxy-OPC8-CoA:NAD+ Oxidoreductase, encoded by F924_RS14510 or F924_RS11465 or F924_RS17405 or F924_RS01195 or F924_RS07675.

Genes: F924_RS01195, F924_RS14510, F924_RS11465, F924_RS17405, F924_RS07675

Subsystem: Fatty acid biosynthesis